# Fatty acid metabolism - Borrelia afzelii (FLI)
KEGG pathway baf01212
Organism: Borrelia afzelii (FLI) (Prokaryotes > Bacteria > Spirochaetota > Borreliella)
Projected from a reference pathway through KEGG orthologs, so not all of it need apply to this organism.
Class: Pathway map

Reactions:
- 3-Oxohexanoyl-CoA <=> Butanoyl-CoA + Acetyl-CoA. Acetyl-CoA + Butanoyl-CoA <=> CoA + 3-Oxohexanoyl-CoA (R01177, EC 2.3.1.9). Catalysed by acetyl-CoA C-acetyltransferase: fadA (BAPKO_0110).
- Acetoacetyl-CoA <=> Acetyl-CoA. 2 Acetyl-CoA <=> CoA + Acetoacetyl-CoA (R00238, EC 2.3.1.9). Catalysed by acetyl-CoA C-acetyltransferase: fadA.
- Hexadecanoic acid => Palmitoyl-CoA. ATP + Hexadecanoic acid + CoA <=> AMP + Palmitoyl-CoA + Diphosphate (R01280, EC 6.2.1.3). Catalysed by long-chain-fatty-acid---CoA ligase: BAPKO_0139, BAPKO_0624.

Modules complete in this genome:
- beta-Oxidation, acyl-CoA synthesis (M00086)
